filtered-Reactions.tbl (DriesClose/Validation-PaRMMoSaHN): adenine and adenosine salvage II
Organism: an organism or community that the file does not name
4 reactions and 2 genes.

- PRPP + Adenine -> PPi + H+ + AMP in the cytosol. AMP:diphosphate phospho-D-ribosyltransferase (EC 2.4.2.7), encoded by EGBHEG_21595.
- PRPP + Guanine -> PPi + H+ + GMP in the cytosol. GMP:diphosphate 5-phospho-alpha-D-ribosyltransferase (EC 2.4.2.22), encoded by EGBHEG_03315 or EGBHEG_21595.
- PRPP + 5-Amino-4-imidazolecarboxyamide -> PPi + H+ + AICAR in the cytosol. 1-(5'-Phosphoribosyl)-5-amino-4-imidazolecarboxamide:pyrophosphate phosphoribosyltransferase (EC 2.4.2.7), encoded by EGBHEG_21595.
- PPi + H+ + AICAR <-> PRPP + C04051 in the cytosol. adenine phosphoribosyltransferase (EC 2.4.2.7), encoded by EGBHEG_21595.

Genes: EGBHEG_21595, EGBHEG_03315